De Novo Triacylglycerol Biosynthesis TG(20:0/i-20:0/i-19:0) (SMP0160013)

Organism: Bos taurus
Category: Metabolite Pathway / Metabolic
Propagated by homology from SMP0034326

Summary
A triglyceride (TG, triacylglycerol, TAG, or triacylglyceride) is an ester derived from glycerol and three fatty acids. Triglycerides are the main constituents of body fat in humans and other animals, as well as vegetable fat. They are also present in the blood to enable the bidirectional transference of adipose fat and blood glucose from the liver, and are a major component of human skin oils. (Wikipedia) De novo biosynthesis of triglycerides is also known as the phosphatidic acid pathway, and it is mainly associated with the liver and adipose tissue. All membrane-localized enzymes are coloured dark green in the image. First, dihydroxyacetone phosphate (or glycerone phosphate) from glycolysis is used by the cytosolic enzyme glycerol-3-phosphate dehydrogenase [NAD(+)] to synthesize sn-glycerol 3-phosphate. Second, the mitochondrial outer membrane enzyme glycerol-3-phosphate acyltransferase esterifies an acyl-group to the sn-1 position of sn-glycerol 3-phosphate to form 1-acyl-sn-glycerol 3-phosphate (lysophosphatidic acid or LPA). The next three steps are localized to the endoplasmic reticulum membrane. The enzyme 1-acyl-sn-glycerol-3-phosphate acyltransferase converts LPA into phosphatidic acid (1,2-diacyl-sn-glycerol 3-phosphate) by esterifying an acyl-group to the sn-2 position of the glycerol backbone. Next, magnesium-dependent phosphatidate phosphatase catalyzes the conversion of phosphatidic acid into diacylglycerol. Last, the enzyme diacylglycerol O-acyltransferase synthesizes triacylglycerol from diacylglycerol and a fatty acyl-CoA.

References
PMID 16305752, PMID 16276094, PMID 11860120, PMID 19393038, PMID 11827942, PMID 12077321